One subsystem of Path2Models BMID000000142040, a genome-scale metabolic model of Thermotoga petrophila (strain RKU-1 / ATCC BAA-488 / DSM 13995): 1 reaction and 2 genes.
The model assigns no subsystems; reactions are grouped by the KEGG pathway of their KEGG reaction, so a group may be only a fragment of its pathway. Arrows are two-way because the pipeline did not curate directions.

1. dTTP:alpha-D-glucose-1-phosphate thymidylyltransferase, EC 2.7.7.24, 2.7.7.33
   H(+) + diphosphate(3-) + dTDP-alpha-D-glucose ⇌ H(+) + dTTP(3-) + alpha-D-glucose 1-phosphate(2-)  (intracellular)
   Genes: Tpet_0065 or MetaCyc_GHJI_65_MONOMER

Genes: Tpet_0065, MetaCyc_GHJI_65_MONOMER

Subsystem: Polyketide sugar unit biosynthesis